Degradation of aromatic compounds - Arthrobacter sp. ZXY-2
KEGG pathway arx01220
Organism: Arthrobacter sp. ZXY-2 (Prokaryotes > Bacteria > Actinomycetota > Arthrobacter)
Projected from a reference pathway through KEGG orthologs, so not all of it need apply to this organism.
Class: Pathway map

## Trans-cinnamate degradation, trans-cinnamate => acetyl-CoA (module M00545, partly present)
1) trans-Cinnamate => cis-3-(3-Carboxyethenyl)-3,5-cyclohexadiene-1,2-diol. trans-Cinnamate + Oxygen + NADH + H+ <=> cis-3-(3-Carboxyethenyl)-3,5-cyclohexadiene-1,2-diol + NAD+ (R06783, EC 1.14.12.19). Catalysed by 3-phenylpropionate/trans-cinnamate dioxygenase ferredoxin reductase component: ARZXY2_974; 3-phenylpropionate/trans-cinnamate dioxygenase ferredoxin component: hcaC (ARZXY2_1873).
2) cis-3-(3-Carboxyethenyl)-3,5-cyclohexadiene-1,2-diol => trans-2,3-Dihydroxycinnamate. Reaction R06785. No gene is listed for this step.
3) From the substrate of step 1: trans-Cinnamate => trans-3-Hydroxycinnamate. Reaction R06781. No gene is listed for this step.
4) trans-3-Hydroxycinnamate => trans-2,3-Dihydroxycinnamate. trans-3-Hydroxycinnamate + Oxygen + NADH + H+ <=> trans-2,3-Dihydroxycinnamate + H2O + NAD+ (R06787, EC 1.14.13.127). Catalysed by 3-(3-hydroxy-phenyl)propionate hydroxylase: mhpA (ARZXY2_3587), ARZXY2_4008, mhpA (ARZXY2_4019).
5) trans-2,3-Dihydroxycinnamate => 2-Hydroxy-6-ketononatrienedioate. trans-2,3-Dihydroxycinnamate + Oxygen <=> 2-Hydroxy-6-ketononatrienedioate (R06788, EC 1.13.11.16). Catalysed by 2,3-dihydroxyphenylpropionate 1,2-dioxygenase: mhpB (ARZXY2_3586), mhpB (ARZXY2_4003).
6) 2-Hydroxy-6-ketononatrienedioate => 2-Hydroxy-2,4-pentadienoate. 2-Hydroxy-6-ketononatrienedioate + H2O <=> 2-Hydroxy-2,4-pentadienoate + Fumarate (R06789, EC 3.7.1.14). Catalysed by 2-hydroxy-6-oxonona-2,4-dienedioate hydrolase: ARZXY2_4004.
7) 2-Hydroxy-2,4-pentadienoate => 4-Hydroxy-2-oxopentanoate. 2-Hydroxy-2,4-pentadienoate + H2O <=> 4-Hydroxy-2-oxopentanoate (R02601, EC 4.2.1.80). Catalysed by 2-keto-4-pentenoate hydratase: mhpD (ARZXY2_4005).
8) 4-Hydroxy-2-oxopentanoate => Acetaldehyde. Reaction R00750. No gene is listed for this step.
9) Acetaldehyde => Acetyl-CoA. Reaction R00228. No gene is listed for this step.

## Homoprotocatechuate degradation, homoprotocatechuate => 2-oxohept-3-enedioate (module M00533, partly present)
1) 3,4-Dihydroxyphenylacetate => 2-Hydroxy-5-carboxymethylmuconate semialdehyde. Reaction R03303. No gene is listed for this step.
2) 2-Hydroxy-5-carboxymethylmuconate semialdehyde => 5-Carboxymethyl-2-hydroxymuconate. 2-Hydroxy-5-carboxymethylmuconate semialdehyde + NAD+ + H2O <=> 5-Carboxymethyl-2-hydroxymuconate + NADH + H+ (R04418, EC 1.2.1.60). Catalysed by 5-carboxymethyl-2-hydroxymuconic-semialdehyde dehydrogenase: hpaE (ARZXY2_1956).
3) 5-Carboxymethyl-2-hydroxymuconate => 5-Carboxy-2-oxohept-3-enedioate. Reaction R04379. No gene is listed for this step.
4) 5-Carboxy-2-oxohept-3-enedioate => 2-Hydroxyhepta-2,4-dienedioate. 5-Carboxy-2-oxohept-3-enedioate <=> 2-Hydroxyhepta-2,4-dienedioate + CO2 (R04380, EC 4.1.1.68). Catalysed by 5-oxopent-3-ene-1,2,5-tricarboxylate decarboxylase / 2-hydroxyhepta-2,4-diene-1,7-dioate isomerase: ARZXY2_1954.
5) 2-Hydroxyhepta-2,4-dienedioate => 2-Oxohept-3-enedioate. 2-Oxohept-3-enedioate <=> 2-Hydroxyhepta-2,4-dienedioate (R04134, EC 5.3.3.-). Catalysed by 5-oxopent-3-ene-1,2,5-tricarboxylate decarboxylase / 2-hydroxyhepta-2,4-diene-1,7-dioate isomerase: ARZXY2_1954.

## Further reactions
* Catechol => 2-Hydroxymuconate semialdehyde. Catechol + Oxygen <=> 2-Hydroxymuconate semialdehyde (R00816, EC 1.13.11.2). Catalysed by catechol 2,3-dioxygenase: ARZXY2_1458.
* 2-Hydroxymuconate semialdehyde => 2-Hydroxy-2,4-pentadienoate. 2-Hydroxy-2,4-pentadienoate + Formate <=> 2-Hydroxymuconate semialdehyde + H2O (R02604, EC 3.7.1.9). Catalysed by 2-hydroxymuconate-semialdehyde hydrolase: ARZXY2_3585.
* 4-Methylcatechol => 2-Hydroxy-5-methyl-cis,cis-muconic semialdehyde. 4-Methylcatechol + Oxygen <=> 2-Hydroxy-5-methyl-cis,cis-muconic semialdehyde (R05295, EC 1.13.11.2). Catalysed by catechol 2,3-dioxygenase: ARZXY2_1458.
* 2-Hydroxy-5-methyl-cis,cis-muconic semialdehyde => 2-Hydroxy-cis-hex-2,4-dienoate. 2-Hydroxy-5-methyl-cis,cis-muconic semialdehyde + H2O <=> Formate + 2-Hydroxy-cis-hex-2,4-dienoate (R05865, EC 3.7.1.9). Catalysed by 2-hydroxymuconate-semialdehyde hydrolase: ARZXY2_3585.
* 2-Hydroxycyclohexane-1-carbonyl-CoA => 2-Oxocyclohexane-1-carbonyl-CoA. 2-Hydroxycyclohexane-1-carbonyl-CoA + NAD+ <=> 2-Oxocyclohexane-1-carbonyl-CoA + NADH + H+ (R05582, EC 1.1.1.-). Catalysed by 2-hydroxycyclohexanecarboxyl-CoA dehydrogenase: fabG (ARZXY2_3565), ARZXY2_3963.
* Succinate + 2-Hydroxy-2,4-pentadienoate => 2-Hydroxy-6-oxonona-2,4-diene-1,9-dioate. 2-Hydroxy-2,4-pentadienoate + Succinate <=> 2-Hydroxy-6-oxonona-2,4-diene-1,9-dioate + H2O (R02603, EC 3.7.1.14). Catalysed by 2-hydroxy-6-oxonona-2,4-dienedioate hydrolase: ARZXY2_4004.
* 2-Carboxy-2,5-dihydro-5-oxofuran-2-acetate => 2-Oxo-2,3-dihydrofuran-5-acetate. 2-Carboxy-2,5-dihydro-5-oxofuran-2-acetate <=> 2-Oxo-2,3-dihydrofuran-5-acetate + CO2 (R03470, EC 4.1.1.44). Catalysed by 4-carboxymuconolactone decarboxylase: pcaC (ARZXY2_3762).
* 4-Hydroxybenzoate => 3,4-Dihydroxybenzoate. 4-Hydroxybenzoate + Oxygen + NADPH + H+ <=> 3,4-Dihydroxybenzoate + NADP+ + H2O (R01298, EC 1.14.13.2). Catalysed by p-hydroxybenzoate 3-monooxygenase: pobA (ARZXY2_4145).
* 2,3-Dihydroxytoluene => 2-Hydroxy-6-keto-2,4-heptadienoate. 2,3-Dihydroxytoluene + Oxygen <=> 2-Hydroxy-6-keto-2,4-heptadienoate (R04089, EC 1.13.11.2). Catalysed by catechol 2,3-dioxygenase: ARZXY2_1458.
* epsilon-Caprolactone => 6-Hydroxyhexanoic acid. epsilon-Caprolactone + H2O <=> 6-Hydroxyhexanoic acid (R03751, EC 3.1.1.17). Catalysed by gluconolactonase: ARZXY2_3382.
* Adipate semialdehyde => Adipate. Adipate semialdehyde + NADP+ + H2O <=> Adipate + NADPH + H+ (R05099, EC 1.2.1.4). Catalysed by NADP-dependent aldehyde dehydrogenase: aldH (ARZXY2_412).
* 3-Vinylcatechol => 2-Hydroxy-6-oxoocta-2,4,7-trienoate. 3-Vinylcatechol + Oxygen <=> 2-Hydroxy-6-oxoocta-2,4,7-trienoate (R05404, EC 1.13.11.2). Catalysed by catechol 2,3-dioxygenase: ARZXY2_1458.
* 2-Hydroxy-6-oxoocta-2,4,7-trienoate => Acrylic acid + 2-Hydroxy-2,4-pentadienoate. 2-Hydroxy-6-oxoocta-2,4,7-trienoate + H2O <=> 2-Hydroxy-2,4-pentadienoate + Acrylic acid (R05362, EC 3.7.1.9). Catalysed by 2-hydroxymuconate-semialdehyde hydrolase: ARZXY2_3585.
* 3-(3-Hydroxyphenyl)propanoic acid => 3-(2,3-Dihydroxyphenyl)propanoate. 3-(3-Hydroxyphenyl)propanoic acid + Oxygen + NADH + H+ <=> 3-(2,3-Dihydroxyphenyl)propanoate + H2O + NAD+ (R06786, EC 1.14.13.127). Catalysed by 3-(3-hydroxy-phenyl)propionate hydroxylase: mhpA, ARZXY2_4008.
* 3-(2,3-Dihydroxyphenyl)propanoate => 2-Hydroxy-6-oxonona-2,4-diene-1,9-dioate. 3-(2,3-Dihydroxyphenyl)propanoate + Oxygen <=> 2-Hydroxy-6-oxonona-2,4-diene-1,9-dioate (R04376, EC 1.13.11.16). Catalysed by 2,3-dihydroxyphenylpropionate 1,2-dioxygenase: mhpB.
* Phenylpropanoate => cis-3-(Carboxy-ethyl)-3,5-cyclo-hexadiene-1,2-diol. Phenylpropanoate + Oxygen + NADH + H+ <=> cis-3-(Carboxy-ethyl)-3,5-cyclo-hexadiene-1,2-diol + NAD+ (R06782, EC 1.14.12.19). Catalysed by 3-phenylpropionate/trans-cinnamate dioxygenase ferredoxin reductase component: ARZXY2_974; 3-phenylpropionate/trans-cinnamate dioxygenase ferredoxin component: hcaC.
* 1-Hydroxymethylnaphthalene => 1-Naphthaldehyde. 1-Hydroxymethylnaphthalene + NAD+ <=> 1-Naphthaldehyde + NADH + H+ (R06917, EC 1.1.1.1). Catalysed by S-(hydroxymethyl)glutathione dehydrogenase / alcohol dehydrogenase: adh (ARZXY2_1492), adh (ARZXY2_4684); alcohol dehydrogenase, propanol-preferring: adhP (ARZXY2_2077).
* (2-Naphthyl)methanol => 2-Naphthaldehyde. (2-Naphthyl)methanol + NAD+ <=> 2-Naphthaldehyde + NADH + H+ (R06927, EC 1.1.1.1). Catalysed by S-(hydroxymethyl)glutathione dehydrogenase / alcohol dehydrogenase: adh; alcohol dehydrogenase, propanol-preferring: adhP.
